trehalose degradation II (cytosolic) in an organism or community that the file does not name
Subsystem of Clostridium_sp_M62 (aitorres2/Analysis-of-Metabolic-Interactions-in-a-Synthetic-Consortium-Including-Butyrogenic-Gut-Microbes), a genome-scale metabolic model of an organism or community that the file does not name. It holds 3 reactions and 1 gene.

reaction | equation | compartment | EC | gene rule | PMID
ATP:D-glucose 6-phosphotransferase | D-Glucose + ATP -> H+ + ADP + D-glucose-6-phosphate | cytosol | 2.7.1.1, 2.7.1.2 | contig_16_198490_197558 | -
ATP:beta-D-glucose 6-phosphotransferase | beta-D-Glucose + ATP -> H+ + ADP + beta-D-Glucose 6-phosphate | cytosol | 2.7.1.1, 2.7.1.2 | contig_16_198490_197558 | -
ATP:alpha-D-glucose 6-phosphotransferase | ATP + ALPHA-D-GLUCOSE -> H+ + ADP + 6-O-phosphonato-alpha-D-glucopyranose | cytosol | 2.7.1.1, 2.7.1.2 | contig_16_198490_197558 | -